One subsystem of Acaryochloris_sp__CCMEE_5410_SEED_model (sandialabs/RetSynth), a genome-scale metabolic model of Acaryochloris sp. CCMEE 5410: 13 reactions and 14 genes.
The model file names no subsystems; reactions are grouped by the subsystem or pathway that their identifiers have in BiGG, VMH, KEGG or MetaCyc, so a group may be only a fragment of its pathway.

1. Chorismate hydroxymutase, EC 5.4.99.6
   Chorismate <=> Isochorismate  (cytosol_0)
   Genes: kb|g.735.peg.4890 or kb|g.735.peg.4890

2. 2-succinyl-5-enolpyruvyl-6-hydroxy-3-cyclohexene-1-carboxylate, EC 2.2.1.9
   Isochorismate + H+ + 2-Oxoglutarate => 2-Succinyl-5-enolpyruvyl-6-hydroxy-3-cyclohexene-1-carboxylate + CO2  (cytosol_0)
   Genes: kb|g.735.peg.4793

3. O-Succinylbenzoate:CoA ligase (AMP-forming), EC 6.2.1.26
   Succinylbenzoate + H+ + ATP + CoA => AMP + Succinylbenzoyl-CoA + PPi  (cytosol_0)
   Genes: kb|g.735.peg.3759

4. rxn05024, EC 4.1.3.36
   H+ + Succinylbenzoyl-CoA => H2O + 1,4-Dihydroxy-2-naphthoyl-CoA  (cytosol_0)
   Genes: kb|g.735.peg.4120

5. rxn03397_c0, EC 2.1.1.-
   S-Adenosyl-L-methionine + 2-Octaprenyl-6-methoxy-1,4-benzoquinone => H+ + 2-Octaprenyl-3-methyl-6-methoxy-1,4-benzoquinone + S-Adenosyl-homocysteine  (cytosol_0)
   Genes: kb|g.735.peg.1489

6. 2-Octaprenyl-3-methyl-6-methoxy-1,4-benzoquinone ,NADPH2:oxygen, EC 1.14.13.-
   2-Octaprenyl-3-methyl-6-methoxy-1,4-benzoquinone + O2 + NADPH => NADP + H2O + 2-Octaprenyl-3-methyl-5-hydroxy-6-methoxy-1,4-benzoquinone  (cytosol_0)
   Genes: unknown gene

7. 3-demethylubiquinone-9 3-o-methyltransferase, EC 2.1.1.64
   2-Octaprenyl-3-methyl-5-hydroxy-6-methoxy-1,4-benzoquinone + S-Adenosyl-L-methionine => Ubiquinone-8 + S-Adenosyl-homocysteine  (cytosol_0)
   Genes: unknown gene

8. rxn04673, EC 2.5.1.-
   1-4-Dihydroxy-2-naphthoate + Phytyl diphosphate => H+ + CO2 + PPi + Demethylphylloquinone  (cytosol_0)
   Genes: kb|g.735.peg.4054

9. rxn04674, EC 2.1.1.-
   S-Adenosyl-L-methionine + Demethylphylloquinone => H+ + S-Adenosyl-homocysteine + Vitamin K1  (cytosol_0)
   Genes: kb|g.735.peg.1489

10. Hydroxybenzoate octaprenyltransferase, EC 2.5.1.-
   4-Hydroxybenzoate + Farnesylfarnesylgeraniol => 3-Octaprenyl-4-hydroxybenzoate + PPi  (cytosol_0)
   Genes: kb|g.735.peg.977

11. Octaprenyl-hydroxybenzoate decarboxylase, EC 4.1.1.-
   3-Octaprenyl-4-hydroxybenzoate + H+ => CO2 + 2-Octaprenylphenol  (cytosol_0)
   Genes: kb|g.735.peg.5749 or kb|g.735.peg.2864

12. rxn03394, EC 1.14.13.-
   H+ + O2 + 2-Octaprenylphenol + NADPH => NADP + H2O + 2-Octaprenyl-6-hydroxyphenol  (cytosol_0)
   Genes: kb|g.735.peg.3951 or kb|g.735.peg.2720 or kb|g.735.peg.7321 or kb|g.735.peg.1816 or kb|g.735.peg.4785

13. 2-octaprenyl-6-hydroxyphenol methylase, EC 2.1.1.64
   S-Adenosyl-L-methionine + 2-Octaprenyl-6-hydroxyphenol => 2-Octaprenyl-6-methoxyphenol + H+ + S-Adenosyl-homocysteine  (cytosol_0)
   Genes: unknown gene

Subsystem: Ubiquinone and other terpenoid-quinone biosynthesis